De Novo Triacylglycerol Biosynthesis TG(18:1(11Z)/16:1(9Z)/20:1(11Z)) (SMP0021798, PW022673)

Organism: Homo sapiens
Category: Metabolic

Description
A triglyceride (TG, triacylglycerol, TAG, or triacylglyceride) is an ester derived from glycerol and three fatty acids. Triglycerides are the main constituents of body fat in humans and other animals, as well as vegetable fat. They are also present in the blood to enable the bidirectional transference of adipose fat and blood glucose from the liver, and are a major component of human skin oils. (Wikipedia) De novo biosynthesis of triglycerides is also known as the phosphatidic acid pathway, and it is mainly associated with the liver and adipose tissue. All membrane-localized enzymes are coloured dark green in the image. First, dihydroxyacetone phosphate (or glycerone phosphate) from glycolysis is used by the cytosolic enzyme glycerol-3-phosphate dehydrogenase [NAD(+)] to synthesize sn-glycerol 3-phosphate. Second, the mitochondrial outer membrane enzyme glycerol-3-phosphate acyltransferase esterifies an acyl-group to the sn-1 position of sn-glycerol 3-phosphate to form 1-acyl-sn-glycerol 3-phosphate (lysophosphatidic acid or LPA). The next three steps are localized to the endoplasmic reticulum membrane. The enzyme 1-acyl-sn-glycerol-3-phosphate acyltransferase converts LPA into phosphatidic acid (1,2-diacyl-sn-glycerol 3-phosphate) by esterifying an acyl-group to the sn-2 position of the glycerol backbone. Next, magnesium-dependent phosphatidate phosphatase catalyzes the conversion of phosphatidic acid into diacylglycerol. Last, the enzyme diacylglycerol O-acyltransferase synthesizes triacylglycerol from diacylglycerol and a fatty acyl-CoA.

Steps
1. NADH + Dihydroxyacetone phosphate + Hydrogen Ion => NAD + Glycerol 3-phosphate; catalyst: Glycerol-3-phosphate dehydrogenase [NAD(+)], cytoplasmic (GPD1)
2. Glycerol 3-phosphate + cis-Vaccenoyl-CoA => Coenzyme A + LPA(18:1(11Z)/0:0); catalyst: Glycerol-3-phosphate acyltransferase 1, mitochondrial (GPAM)
3. Palmitoleyl-CoA + LPA(18:1(11Z)/0:0) => Coenzyme A + PA(18:1(11Z)/16:1(9Z)); catalyst: 1-acyl-sn-glycerol-3-phosphate acyltransferase alpha (AGPAT1)
4. Water + PA(18:1(11Z)/16:1(9Z)) => DG(18:1(11Z)/16:1(9Z)/0:0) + Phosphate; catalyst: Phosphatidate phosphatase LPIN1 (LPIN1)
5. Gondoyl-CoA + DG(18:1(11Z)/16:1(9Z)/0:0) => Coenzyme A + TG(18:1(11Z)/16:1(9Z)/20:1(11Z)); catalyst: Diacylglycerol O-acyltransferase 1 (DGAT1)

Linked pathways
Glycolysis via Dihydroxyacetone phosphate

Proteins
Glycerol-3-phosphate acyltransferase 1, mitochondrial (GPAM, Q9HCL2); Glycerol-3-phosphate dehydrogenase [NAD(+)], cytoplasmic (GPD1, P21695); 1-acyl-sn-glycerol-3-phosphate acyltransferase alpha (AGPAT1, Q99943); Diacylglycerol O-acyltransferase 1 (DGAT1, O75907); Phosphatidate phosphatase LPIN1 (LPIN1, Q14693)

Metabolites
Coenzyme A; DG(18:1(11Z)/16:1(9Z)/0:0); Dihydroxyacetone phosphate; Glycerol 3-phosphate; Gondoyl-CoA; Hydrogen Ion; LPA(18:1(11Z)/0:0); NAD; NADH; PA(18:1(11Z)/16:1(9Z)); Palmitoleyl-CoA; Phosphate; TG(18:1(11Z)/16:1(9Z)/20:1(11Z)); Water; cis-Vaccenoyl-CoA

References
PMID 18238778, PMID 21873652, PMID 16214399, PMID 8944226, PMID 24549054, PMID 7772607, PMID 14702039, PMID 17974005